One subsystem of AGORA2 Escherichia coli STEC H 1 8, a genome-scale metabolic model of Escherichia coli STEC H 1 8, version 2.01: 8 reactions and 11 genes.

- Menaquinol 8 + Phosphoadenosine phosphosulfate -> 2 H+ + Menaquinone 8 + adenosine 3,5-bismonophosphate(4-) + Sulfite in the cytosol. Adenosine phosphosulfate reductase (Menaquinol) (EC 1.8.4.8), encoded by 754088.3.1387_13.peg or 754088.3.3402_12.peg.
- 5 H+ + 3 NADPH + Sulfite -> 3 H2O + Hydrogen sulfide + 3 NADP+ in the cytosol. sulfite reductase (NADPH2) (EC 1.8.1.2), encoded by 754088.3.3403_14.peg or 754088.3.3404_15.peg.
- hydrogen cyanide + thiosulfate(2-) <-> H+ + Sulfite + thiocyanate in the cytosol. Thiosulfate Sulfurtransferase (EC 2.8.1.1), encoded by ECSTECH18_RS21555. MetaNetX MNXR68599.
- ATP + GTP + H2O + sulfate -> 5-adenylyl sulfate(2-) + GDP + phosphate + Diphosphate in the cytosol. Sulfate adenyltransferase (EC 2.7.7.4), encoded by ECSTECH18_RS03370 and ECSTECH18_RS03365. MetaNetX MNXR69878.
- 2-Oxoglutarate + O2 + Taurine -> Aminoacetaldehyde + CO2 + H+ + Sulfite + Succinate in the cytosol. Taurine dioxygenase (EC 1.14.11.17), encoded by ECSTECH18_RS10680. MetaNetX MNXR69939.
- Reduced FMN + O2 + Taurine -> Aminoacetaldehyde + FMN + H2O + H+ + Sulfite in the cytosol. FMN-dependent monooxygenase taurine, encoded by ECSTECH18_RS23960. MetaNetX MNXR82821.
- H2O + Phosphoadenosine phosphosulfate + Reduced thioredoxin -> AMP + 2 H+ + phosphate + Sulfite + Oxidized thioredoxin in the cytosol. AMP,sulfite:thioredoxin-disulfide oxidoreductase(adenosine-5-phosphosulfate-forming) (EC 1.8.4.10), encoded by ECSTECH18_RS03305 and unknown gene. MetaNetX MNXR81713.
- H+ + NADPH + Oxidized thioredoxin <-> NADP+ + Reduced thioredoxin in the cytosol. Thioredoxin reductase (EC 1.8.1.9), encoded by ECSTECH18_RS25370. MetaNetX MNXR84310.

Subsystem: Sulfur metabolism